Generic genome-scale metabolic model of Homo sapiens (saracardoso/Metabolic_Models): Lysine metabolism
Organism: Homo sapiens
37 reactions and 48 genes.

- 2-oxoadipate + CoA + NAD+ => CO2 + glutaryl-CoA + NADH in the mitochondria. HMR_4239 (EC 1.2.4.2), encoded by DLD and OGDH and DLST. PMID 10676873.
- FAD + glutaryl-CoA => FADH2 + Trans-Delta-2-Glutaryl Coenzyme A in the mitochondria. Acyl Coenzyme A Dehydrogenase for Glutaryl Coenzyme A, Forming Trans-Delta-2-Glutaryl Coenzyme A, no gene assigned. PMID 16573641, 18348873, 16111821.
- H2O + Trans-Delta-2-Glutaryl Coenzyme A => 3-Hydroxy-Glutaryl Coenzyme A in the mitochondria. Acyl Coenzyme A Dehydrogenase for Glutaryl Coenzyme A, Forming 3-Hydroxy-Glutaryl Coenzyme A, no gene assigned. PMID 16573641, 18348873, 16111821.
- H2O + 3-Hydroxy-Glutaryl Coenzyme A => CoA + H+ + 3-Hydroxy-Glutarate in the mitochondria. Formation of 3-Hydroxy-Glutarate, no gene assigned. PMID 16573641, 18348873, 16111821.
- FAD + glutaryl-CoA => FADH2 + Glutaconyl Coenzyme A in the mitochondria. Formation of Glutaconyl Coenzyme A, no gene assigned. PMID 16573641, 18348873, 16111821, 15922108.
- H2O + Glutaconyl Coenzyme A => CoA + H+ + Glutaconate in the mitochondria. Formation of Glutaconic Acid, no gene assigned. PMID 16573641, 18348873, 16111821, 15922108.
- 2-oxoadipate + glutamate <=> AKG + L-2-aminoadipate in the cytosol. HMR_4596 (EC 2.6.1.39), encoded by AADAT. PMID 8087205.
- AKG + N6,N6,N6-trimethyl-L-lysine + O2 => 3-hydroxy-N6,N6,N6-trimethyl-L-lysine + CO2 + succinate in the cytosol. HMR_6979 (EC 1.14.11.8), encoded by TMLHE.
- 3-hydroxy-N6,N6,N6-trimethyl-L-lysine + H+ => 4-trimethylammoniobutanal + glycine in the cytosol. HMR_6980 (EC 2.1.2.1), encoded by SHMT2.
- 4-trimethylammoniobutanal + H2O + NAD+ => gamma-butyrobetaine + 2 H+ + NADH in the cytosol. HMR_6981 (EC 1.2.1.47), encoded by ALDH9A1.
- AKG + gamma-butyrobetaine + O2 => CO2 + L-carnitine + succinate in the cytosol. HMR_6982 (EC 1.4.11.1), encoded by BBOX1.
- 2-oxoadipate + H+ + lipoamide => CO2 + S-glutaryldihydrolipoamide in the mitochondria. HMR_4599 (EC 1.2.4.2), encoded by OGDH or DHTKD1 or OGDHL. PMID 10676873.
- CoA + S-glutaryldihydrolipoamide => dihydrolipoamide + glutaryl-CoA in the mitochondria. HMR_6415 (EC 2.3.1.61), encoded by DLST. PMID 9620315.
- 1-piperideine-6-carboxylate + H+ + H2O <=> 2-aminoadipate 6-semialdehyde in the cytosol. HMR_4740 (EC 1.14.17.1), encoded by MOXD1 or DBH. PMID 3443096, 3443096, 7759508, 7759508, 9763470, 3443096, 7759508, 3443096, 9763470, 7759508, 3443096, 9763470, 7759508, 9763470, 3443096, 9763470, 7759508, 3443096, 3443096, 9763470, 7759508, 9763470, 7759508, 3443096, 9763470, 7759508, 3443096, 9763470, 7759508, 9763470.
- 2-aminoadipate 6-semialdehyde + H2O + NAD+ => 2 H+ + L-2-aminoadipate + NADH in the cytosol. HMR_4737 (EC 1.2.1.31), encoded by ALDH7A1. PMID 2160277.
- H2O + lysine + O2 => 6-amino-2-oxohexanoate + H+ + H2O2 + NH3 in the peroxisome. HMR_8017, no gene assigned.
- 6-amino-2-oxohexanoate => delta1-piperideine-2-carboxylate + H2O in the peroxisome. HMR_8018, no gene assigned.
- delta1-piperideine-2-carboxylate + H+ + NADH => L-pipecolate + NAD+ in the peroxisome. HMR_8019, no gene assigned.
- L-pipecolate + O2 => 1-piperideine-6-carboxylate + H+ + H2O2 in the peroxisome. HMR_8021 (EC 1.5.3.1, 1.5.3.7), encoded by PIPOX.
- [protein]-L-lysine + SAM => H+ + histone-N6-methyl-L-lysine + SAH in the nucleus. HMR_8025 (EC 2.1.1.43), encoded by (KMT2C and KMT2B) or (KMT2C and KMT2D) or KMT2E or SETD1A or SUV39H1 or DOT1L or EZH2 or EZH1 or NSD2 or KMT5B or ASH1L or KMT2A or KMT5C or SETDB2 or SETD1B or SETDB1 or SETD7 or NSD3 or SUV39H2 or NSD1 or SETMAR or EHMT1 or SETD2 or KMT5A or EHMT2.
- histone-N6-methyl-L-lysine + SAM => [protein]-N6,N6-dimethyl-L-lysine + H+ + SAH in the nucleus. HMR_8026 (EC 2.1.1.43), encoded by (KMT2C and KMT2B) or (KMT2C and KMT2D) or KMT2E or SETD1A or SUV39H1 or DOT1L or EZH2 or EZH1 or NSD2 or KMT5B or ASH1L or KMT2A or KMT5C or SETDB2 or SETD1B or SETDB1 or SETD7 or NSD3 or SUV39H2 or NSD1 or SETMAR or EHMT1 or SETD2 or KMT5A or EHMT2.
- [protein]-N6,N6-dimethyl-L-lysine + SAM => [protein]-N6,N6,N6-trimethyl-L-lysine + H+ + SAH in the nucleus. HMR_8027 (EC 2.1.1.43), encoded by (KMT2C and KMT2B) or (KMT2C and KMT2D) or KMT2E or SETD1A or SUV39H1 or DOT1L or EZH2 or EZH1 or NSD2 or KMT5B or ASH1L or KMT2A or KMT5C or SETDB2 or SETD1B or SETDB1 or SETD7 or NSD3 or SUV39H2 or NSD1 or SETMAR or EHMT1 or SETD2 or KMT5A or EHMT2.
- [protein]-N6,N6,N6-trimethyl-L-lysine + H2O => H+ + N6,N6,N6-trimethyl-L-lysine + [protein] in the endoplasmic reticulum. HMR_8029 (EC 3.4.21.89, 3.4.-.-), encoded by SPCS1 and SPCS2 and SPCS3 and SEC11A and SEC11C.
- 2-oxoadipate + H+ + NADH <=> NAD+ + 2-Hydroxyadipic Acid in the cytosol. Hydroxylation of 2-Oxoadipate (EC 1.1.1.172), no gene assigned. PMID 21962087.
- H2O + Acetyl-L-Lysine <=> acetate + lysine in the cytosol. Hydrolysis of Acetyl-Lysine (EC 3.5.1.17), no gene assigned. PMID 21962087.
- [protein] + lysine => [protein]-L-lysine + H2O in the cytosol. HMR_6974, no gene assigned.
- [protein]-L-lysine + SAM => [protein]-N6-methyl-L-lysine + H+ + SAH in the cytosol. HMR 6975 (EC 2.1.1.43), encoded by (KMT2C and KMT2B) or (KMT2C and KMT2D) or KMT2E or SETD1A or SUV39H1 or DOT1L or NSD2 or KMT5B or ASH1L or KMT2A or KMT5C or SETDB2 or SETD1B or SETDB1 or SETD7 or NSD3 or SUV39H2 or NSD1 or SETMAR or EHMT1 or SETD2 or KMT5A or SMYD3 or EHMT2.
- [protein]-N6-methyl-L-lysine + SAM => [protein]-N6,N6-dimethyl-L-lysine + H+ + SAH in the cytosol. S-Adenosyl-L-Methionine:Cytochrome-C-L-Lysine N6-Methyltransferase (EC 2.1.1.43), encoded by (KMT2C and KMT2B) or (KMT2C and KMT2D) or KMT2E or SETD1A or SUV39H1 or DOT1L or NSD2 or KMT5B or ASH1L or KMT2A or KMT5C or SETDB2 or SETD1B or SETDB1 or SETD7 or NSD3 or SUV39H2 or NSD1 or SETMAR or EHMT1 or SETD2 or KMT5A or SMYD3 or EHMT2.
- [protein]-N6,N6-dimethyl-L-lysine + SAM => [protein]-N6,N6,N6-trimethyl-L-lysine + H+ + SAH in the cytosol. S-Adenosyl-L-Methionine:Cytochrome-C-L-Lysine N6-Methyltransferase (EC 2.1.1.43), encoded by (KMT2C and KMT2B) or (KMT2C and KMT2D) or KMT2E or SETD1A or SUV39H1 or DOT1L or NSD2 or KMT5B or ASH1L or KMT2A or KMT5C or SETDB2 or SETD1B or SETDB1 or SETD7 or NSD3 or SUV39H2 or NSD1 or SETMAR or EHMT1 or SETD2 or KMT5A or SMYD3 or EHMT2.
- [protein]-N6,N6,N6-trimethyl-L-lysine + H2O => [protein] + H+ + N6,N6,N6-trimethyl-L-lysine in the cytosol. Signal Peptidase I (EC 3.4.21.89, 3.4.-.-), encoded by SPCS1 and SPCS2 and SPCS3 and SEC11A and SEC11C.
- carbamoyl-phosphate + lysine <=> H+ + Pi + Homocitrulline in the cytosol. Formation of Homocitrulline (EC 2.1.3.8), no gene assigned. PMID 21962087.
- acetyl-CoA + lysine => CoA + H+ + Acetyl-L-Lysine in the mitochondria. Acetylation of Lysine, no gene assigned. PMID 21962087.
- AKG + H+ + lysine + NADPH => H2O + NADP+ + saccharopine in the mitochondria. HMR_4288 (EC 1.5.1.8), encoded by AASS.
- H2O + NAD+ + saccharopine => 2-aminoadipate 6-semialdehyde + glutamate + H+ + NADH in the mitochondria. HMR_4667 (EC 1.5.1.9), encoded by AASS or SCCPDH. PMID 235294, 4774398.
- 2-aminoadipate 6-semialdehyde + H2O + NAD+ => 2 H+ + L-2-aminoadipate + NADH in the mitochondria. HMR_4739 (EC 1.2.1.31), encoded by ALDH7A1.
- 2-oxoadipate + glutamate <=> AKG + L-2-aminoadipate in the mitochondria. HMR_4597 (EC 2.6.1.39), encoded by AADAT. PMID 8087205.
- H2O + NADP+ + saccharopine => 2-aminoadipate 6-semialdehyde + glutamate + H+ + NADPH in the mitochondria. HMR_4668 (EC 1.5.1.10), encoded by AASS. PMID 2117549.

Genes: DLD, OGDH, DLST, AASS, AADAT, DHTKD1, OGDHL, SCCPDH, ALDH7A1, MOXD1, DBH, KMT2C, KMT2B, KMT2D, KMT2E, SETD1A, SUV39H1, DOT1L, NSD2, KMT5B, ASH1L, KMT2A, KMT5C, SETDB2, SETD1B, SETDB1, SETD7, NSD3, SUV39H2, NSD1, SETMAR, EHMT1, SETD2, KMT5A, SMYD3, EHMT2, SPCS1, SPCS2, SPCS3, SEC11A, SEC11C, TMLHE, SHMT2, ALDH9A1, BBOX1, PIPOX, EZH2, EZH1